Lbplantarum_w_media (Doeme/ISB18): Cell Envelope Biosynthesis
Organism: Lactiplantibacillus plantarum WCFS1
19 reactions and 19 genes.
The model file names no subsystems; reactions are grouped by the subsystem or pathway that their identifiers have in BiGG, VMH, KEGG or MetaCyc, so a group may be only a fragment of its pathway.

- Acetyl-CoA + D-Glucosamine 1-phosphate → N-Acetyl-D-glucosamine 1-phosphate + CoA + H+ in the cytosol. glucosamine 1 phosphate N acetyltransferase (EC 2.3.1.157, 2.3.1.4), encoded by lp_0467.
- N-Acetyl-D-glucosamine 1-phosphate + H+ + UTP → Diphosphate + UDP-N-acetyl-D-glucosamine in the cytosol. UDP N acetylglucosamine diphosphorylase (EC 2.7.7.23), encoded by lp_0467.
- UDP-N-acetyl-D-glucosamine + Undecaprenyl phosphate → UMP + Undecaprenyl diphospho N-acetyl-glucosamine in the cytosol. UDP N acetylglucosamineundecaprenylphosphate N acetylglucosamine 1 phosphate transferase, encoded by lp_0730.
- UDP-N-acetyl-D-glucosamine ⇌ UDP-N-acetyl-D-mannosamine in the cytosol. UDP N acetylglucosamine 2 epimerase (EC 5.1.3.14), encoded by lp_1173.
- Phosphoenolpyruvate + UDP-N-acetyl-D-glucosamine → phosphate + UDP-N-acetyl-3-O-(1-carboxyvinyl)-D-glucosamine in the cytosol. UDP N acetylglucosamine 1 carboxyvinyltransferase (EC 2.5.1.7), encoded by lp_2361 or lp_0510.
- H+ [cytosol] + NADPH [cytosol] + UDP-N-acetyl-3-O-(1-carboxyvinyl)-D-glucosamine [cytosol] → NADP+ [cytosol] + UDP-N-acetylmuramate [[]. UDP N acetylenolpyruvoylglucosamine reductase (EC 1.3.1.98), encoded by lp_0814.
- L-Alanine [cytosol] + ATP(4-) [cytosol] + UDP-N-acetylmuramate [[] → ADP [cytosol] + H+ [cytosol] + phosphate [cytosol] + UDP-N-acetylmuramoyl-L-alanine [cytosol]. UDP N acetylmuramoyl L alanine synthetase (EC 6.3.2.8), encoded by lp_1462.
- ATP(4-) + D-Glutamate + UDP-N-acetylmuramoyl-L-alanine → ADP + H+ + phosphate + UDP-N-acetylmuramoyl-L-alanyl-D-glutamate in the cytosol. UDP N acetylmuramoyl L alanyl D glutamate synthetase (EC 6.3.2.9), encoded by lp_2197.
- meso-2,6-Diaminoheptanedioate + ATP(4-) + UDP-N-acetylmuramoyl-L-alanyl-D-glutamate → ADP + H+ + phosphate + UDP-N-acetylmuramoyl-L-alanyl-D-gamma-glutamyl-meso-2,6-diaminopimelate in the cytosol. UDP N acetylmuramoyl L alanyl D glutamyl meso 2 6 diaminopimelate synthetase (EC 6.3.2.13), encoded by lp_0977.
- dTTP + D-Glucose 1-phosphate + H+ → dTDPglucose + Diphosphate in the cytosol. glucose 1 phosphate thymidylyltransferase, encoded by lp_1186.
- dTDPglucose → dTDP 4 dehydro 6 deoxy D glucose + H2O in the cytosol. dTDPglucose 4 6 dehydratase (EC 4.2.1.46), encoded by lp_1189.
- dTDP 4 dehydro 6 deoxy D glucose ⇌ dTDP 4 dehydro 6 deoxy L mannose in the cytosol. dTDP 4 dehydrorhamnose 3 5 epimerase (EC 5.1.3.13), encoded by lp_1188.
- dTDP 6 deoxy L mannose + NADP+ ⇌ dTDP 4 dehydro 6 deoxy L mannose + H+ + NADPH in the cytosol. dTDP 4 dehydrorhamnose reductase (EC 1.1.1.133), encoded by lp_1190.
- D-Fructose 6-phosphate + L-Glutamine → D-Glucosamine 6-phosphate + L-Glutamate in the cytosol. glutamine fructose 6 phosphate transaminase (EC 2.6.1.16), encoded by lp_0822.
- D-Glucosamine 1-phosphate ⇌ D-Glucosamine 6-phosphate in the cytosol. phosphoglucosamine mutase (EC 5.4.2.10), encoded by lp_0820.
- D-Glutamate ⇌ L-Glutamate in the cytosol. glutamate racemase (EC 5.1.1.3), encoded by lp_2268.
- H2O + 1D-myo-Inositol 1-phosphate → myo-Inositol + phosphate in the cytosol. myo inositol 1 phosphatase (EC 3.1.3.25), encoded by lp_2147.
- H2O + Undecaprenyl diphosphate → H+ + phosphate + Undecaprenyl phosphate in the cytosol. undecaprenyl diphosphatase, no gene assigned.
- UDPgalactose [cytosol] → UDP-D-galacto-1,4-furanose [[]. UDPgalactopyranose mutase (EC 5.4.99.9), encoded by lp_1176 or lp_1219.